A KEGG organism pathway
Organism: Tepiditoga spiralis (Prokaryotes > Bacteria > Thermotogota > Tepiditoga) (part 1 of 2)
Projected from a reference pathway through KEGG orthologs, so not all of it need apply to this organism.

Reaction sequence 1
1. Chorismate <=> Anthranilate. Chorismate + Ammonia <=> Anthranilate + Pyruvate + H2O (R00985, EC 4.1.3.27). Catalysed by anthranilate synthase component I: trpE (OSSY52_11540); anthranilate synthase/phosphoribosyltransferase: trpGD (OSSY52_11550). Alternatively: Chorismate + L-Glutamine <=> Anthranilate + Pyruvate + L-Glutamate (R00986, EC 4.1.3.27). Catalysed by anthranilate synthase component I: trpE; anthranilate synthase/phosphoribosyltransferase: trpGD.
2. Anthranilate <=> N-(5-Phospho-D-ribosyl)anthranilate. N-(5-Phospho-D-ribosyl)anthranilate + Diphosphate <=> Anthranilate + 5-Phospho-alpha-D-ribose 1-diphosphate (R01073, EC 2.4.2.18). Catalysed by anthranilate synthase/phosphoribosyltransferase: trpGD.
3. N-(5-Phospho-D-ribosyl)anthranilate <=> 1-(2-Carboxyphenylamino)-1-deoxy-D-ribulose 5-phosphate (R03509, EC 5.3.1.24). Catalysed by indole-3-glycerol phosphate synthase / phosphoribosylanthranilate isomerase: trpC (OSSY52_11560).
4. 1-(2-Carboxyphenylamino)-1-deoxy-D-ribulose 5-phosphate <=> Indoleglycerol phosphate. 1-(2-Carboxyphenylamino)-1-deoxy-D-ribulose 5-phosphate <=> Indoleglycerol phosphate + CO2 + H2O (R03508, EC 4.1.1.48). Catalysed by indole-3-glycerol phosphate synthase / phosphoribosylanthranilate isomerase: trpC.
5. Indoleglycerol phosphate <=> L-Tryptophan. L-Serine + Indoleglycerol phosphate <=> L-Tryptophan + D-Glyceraldehyde 3-phosphate + H2O (R02722, EC 4.2.1.20). Catalysed by tryptophan synthase alpha chain: trpA (OSSY52_11580); tryptophan synthase beta chain: trpB (OSSY52_11570).

Reaction sequence 2
1. D-Glucose 1-phosphate <=> dTDP-glucose. dTTP + D-Glucose 1-phosphate <=> Diphosphate + dTDP-glucose (R02328, EC 2.7.7.24). Catalysed by glucose-1-phosphate thymidylyltransferase: OSSY52_03740, OSSY52_12140.
2. dTDP-glucose <=> dTDP-4-oxo-6-deoxy-D-glucose. dTDP-glucose <=> dTDP-4-oxo-6-deoxy-D-glucose + H2O (R06513, EC 4.2.1.46). Catalysed by dTDP-glucose 4,6-dehydratase: spsJ (OSSY52_03750).
3. dTDP-4-oxo-6-deoxy-D-glucose <=> dTDP-4-dehydro-beta-L-rhamnose (R06514, EC 5.1.3.13). Catalysed by dTDP-4-dehydrorhamnose 3,5-epimerase: OSSY52_04640.
4. dTDP-4-dehydro-beta-L-rhamnose <=> dTDP-L-rhamnose. dTDP-L-rhamnose + NADP+ <=> dTDP-4-dehydro-beta-L-rhamnose + NADPH + H+ (R02777, EC 1.1.1.133). Catalysed by dTDP-4-dehydrorhamnose reductase: OSSY52_04650.

Reaction sequence 3
1. L-Serine <=> O-Acetyl-L-serine. L-Serine + Acetyl-CoA <=> O-Acetyl-L-serine + CoA (R00586, EC 2.3.1.30). Catalysed by serine O-acetyltransferase: OSSY52_20350.
2. O-Acetyl-L-serine + Hydrogen sulfide <=> L-Cysteine. O-Acetyl-L-serine + Hydrogen sulfide <=> L-Cysteine + Acetate (R00897, EC 2.5.1.47). Catalysed by cysteine synthase: OSSY52_01440, OSSY52_20340.

Reaction sequence 4 (genes listed for only part of it)
1. GTP <=> 2,5-Diamino-6-(5-phospho-D-ribosylamino)pyrimidin-4(3H)-one. GTP + 4 H2O <=> Formate + 2,5-Diamino-6-(5-phospho-D-ribosylamino)pyrimidin-4(3H)-one + 2 Orthophosphate (R00425, EC 3.5.4.25). Catalysed by 3,4-dihydroxy 2-butanone 4-phosphate synthase / GTP cyclohydrolase II: ribBA (OSSY52_16570).
2. 2,5-Diamino-6-(5-phospho-D-ribosylamino)pyrimidin-4(3H)-one <=> 5-Amino-6-(5'-phosphoribosylamino)uracil. 2,5-Diamino-6-(5-phospho-D-ribosylamino)pyrimidin-4(3H)-one + H2O <=> 5-Amino-6-(5'-phosphoribosylamino)uracil + Ammonia (R03459, EC 3.5.4.26). Catalysed by diaminohydroxyphosphoribosylaminopyrimidine deaminase / 5-amino-6-(5-phosphoribosylamino)uracil reductase: OSSY52_16590.
3. 5-Amino-6-(5'-phosphoribosylamino)uracil <=> 5-Amino-6-(5'-phospho-D-ribitylamino)uracil. 5-Amino-6-(5'-phospho-D-ribitylamino)uracil + NADP+ <=> 5-Amino-6-(5'-phosphoribosylamino)uracil + NADPH + H+ (R03458, EC 1.1.1.193). Catalysed by diaminohydroxyphosphoribosylaminopyrimidine deaminase / 5-amino-6-(5-phosphoribosylamino)uracil reductase: OSSY52_16590.
4. 5-Amino-6-(5'-phospho-D-ribitylamino)uracil <=> 5-Amino-6-(1-D-ribitylamino)uracil. Reaction R07280. No gene is listed for this step.
5. New starting compound: D-Ribulose 5-phosphate <=> L-3,4-Dihydroxybutan-2-one 4-phosphate. D-Ribulose 5-phosphate <=> L-3,4-Dihydroxybutan-2-one 4-phosphate + Formate (R07281, EC 4.1.99.12). Catalysed by 3,4-dihydroxy 2-butanone 4-phosphate synthase / GTP cyclohydrolase II: ribBA.
6. 5-Amino-6-(1-D-ribitylamino)uracil + L-3,4-Dihydroxybutan-2-one 4-phosphate <=> 6,7-Dimethyl-8-(D-ribityl)lumazine. 5-Amino-6-(1-D-ribitylamino)uracil + L-3,4-Dihydroxybutan-2-one 4-phosphate <=> 6,7-Dimethyl-8-(D-ribityl)lumazine + 2 H2O + Orthophosphate (R04457, EC 2.5.1.78). Catalysed by 6,7-dimethyl-8-ribityllumazine synthase: ribH (OSSY52_16560).
7. 6,7-Dimethyl-8-(D-ribityl)lumazine <=> Riboflavin. 2 6,7-Dimethyl-8-(D-ribityl)lumazine <=> Riboflavin + 5-Amino-6-(1-D-ribitylamino)uracil (R00066, EC 2.5.1.9). Catalysed by riboflavin synthase: OSSY52_16580.
8. Riboflavin <=> FMN. ATP + Riboflavin <=> ADP + FMN (R00549, EC 2.7.1.26). Catalysed by riboflavin kinase / FMN adenylyltransferase: OSSY52_11240.
9. FMN <=> FAD. ATP + FMN <=> Diphosphate + FAD (R00161, EC 2.7.7.2). Catalysed by riboflavin kinase / FMN adenylyltransferase: OSSY52_11240.

Reaction sequence 5 (genes listed for only part of it)
1. D-Glyceraldehyde 3-phosphate + Pyruvate <=> 1-Deoxy-D-xylulose 5-phosphate. Pyruvate + D-Glyceraldehyde 3-phosphate <=> 1-Deoxy-D-xylulose 5-phosphate + CO2 (R05636, EC 2.2.1.7). Catalysed by 1-deoxy-D-xylulose-5-phosphate synthase: dxs (OSSY52_19980).
2. 1-Deoxy-D-xylulose 5-phosphate <=> 2-C-Methyl-D-erythritol 4-phosphate. 2-C-Methyl-D-erythritol 4-phosphate + NADP+ <=> 1-Deoxy-D-xylulose 5-phosphate + NADPH + H+ (R05688, EC 1.1.1.267). Catalysed by 1-deoxy-D-xylulose-5-phosphate reductoisomerase: dxr (OSSY52_15270).
3. 2-C-Methyl-D-erythritol 4-phosphate <=> 4-(Cytidine 5'-diphospho)-2-C-methyl-D-erythritol. 2-C-Methyl-D-erythritol 4-phosphate + CTP <=> 4-(Cytidine 5'-diphospho)-2-C-methyl-D-erythritol + Diphosphate (R05633, EC 2.7.7.60). Catalysed by 2-C-methyl-D-erythritol 4-phosphate cytidylyltransferase: ispD (OSSY52_13350).
4. 4-(Cytidine 5'-diphospho)-2-C-methyl-D-erythritol <=> 2-Phospho-4-(cytidine 5'-diphospho)-2-C-methyl-D-erythritol. 4-(Cytidine 5'-diphospho)-2-C-methyl-D-erythritol + ATP <=> 2-Phospho-4-(cytidine 5'-diphospho)-2-C-methyl-D-erythritol + ADP (R05634, EC 2.7.1.148). Catalysed by 4-diphosphocytidyl-2-C-methyl-D-erythritol kinase: ispE (OSSY52_11650).
5. 2-Phospho-4-(cytidine 5'-diphospho)-2-C-methyl-D-erythritol <=> 2-C-Methyl-D-erythritol 2,4-cyclodiphosphate. 2-Phospho-4-(cytidine 5'-diphospho)-2-C-methyl-D-erythritol <=> 2-C-Methyl-D-erythritol 2,4-cyclodiphosphate + CMP (R05637, EC 4.6.1.12). Catalysed by 2-C-methyl-D-erythritol 2,4-cyclodiphosphate synthase: ispF (OSSY52_08030).
6. 2-C-Methyl-D-erythritol 2,4-cyclodiphosphate <=> 1-Hydroxy-2-methyl-2-butenyl 4-diphosphate. 2-C-Methyl-D-erythritol 2,4-cyclodiphosphate + 2 Reduced ferredoxin <=> 1-Hydroxy-2-methyl-2-butenyl 4-diphosphate + H2O + 2 Oxidized ferredoxin (R08689, EC 1.17.7.1). Catalysed by (E)-4-hydroxy-3-methylbut-2-enyl-diphosphate synthase: ispG (OSSY52_15290). Alternatively: 1-Hydroxy-2-methyl-2-butenyl 4-diphosphate + H2O + Oxidized flavodoxin <=> 2-C-Methyl-D-erythritol 2,4-cyclodiphosphate + Reduced flavodoxin (R10859, EC 1.17.7.3). Catalysed by (E)-4-hydroxy-3-methylbut-2-enyl-diphosphate synthase: ispG.
7. 1-Hydroxy-2-methyl-2-butenyl 4-diphosphate <=> Isopentenyl diphosphate. 1-Hydroxy-2-methyl-2-butenyl 4-diphosphate + 2 Reduced ferredoxin + 2 H+ <=> Isopentenyl diphosphate + 2 Oxidized ferredoxin + H2O (R05884, EC 1.17.7.4). Catalysed by 4-hydroxy-3-methylbut-2-en-1-yl diphosphate reductase: OSSY52_06060.
8. Isopentenyl diphosphate <=> Dimethylallyl diphosphate. Reaction R01123. No gene is listed for this step.

Reaction sequence 6 (genes listed for only part of it)
1. L-Aspartate <=> 4-Phospho-L-aspartate. ATP + L-Aspartate <=> ADP + 4-Phospho-L-aspartate (R00480, EC 2.7.2.4). Catalysed by aspartate kinase: OSSY52_04200, OSSY52_09980.
2. 4-Phospho-L-aspartate <=> L-Aspartate 4-semialdehyde. L-Aspartate 4-semialdehyde + Orthophosphate + NADP+ <=> 4-Phospho-L-aspartate + NADPH + H+ (R02291, EC 1.2.1.11). Catalysed by aspartate-semialdehyde dehydrogenase: OSSY52_10030.
3. L-Aspartate 4-semialdehyde <=> (2S,4S)-4-Hydroxy-2,3,4,5-tetrahydrodipicolinate. L-Aspartate 4-semialdehyde + Pyruvate <=> (2S,4S)-4-Hydroxy-2,3,4,5-tetrahydrodipicolinate + H2O (R10147, EC 4.3.3.7). Catalysed by 4-hydroxy-tetrahydrodipicolinate synthase: dapA (OSSY52_10010).
4. (2S,4S)-4-Hydroxy-2,3,4,5-tetrahydrodipicolinate <=> 2,3,4,5-Tetrahydrodipicolinate. 2,3,4,5-Tetrahydrodipicolinate + NAD+ + H2O <=> (2S,4S)-4-Hydroxy-2,3,4,5-tetrahydrodipicolinate + NADH + H+ (R04198, EC 1.17.1.8). Catalysed by 4-hydroxy-tetrahydrodipicolinate reductase: dapB (OSSY52_10000). Alternatively: 2,3,4,5-Tetrahydrodipicolinate + NADP+ + H2O <=> (2S,4S)-4-Hydroxy-2,3,4,5-tetrahydrodipicolinate + NADPH + H+ (R04199, EC 1.17.1.8). Catalysed by 4-hydroxy-tetrahydrodipicolinate reductase: dapB.
5. 2,3,4,5-Tetrahydrodipicolinate <=> LL-2,6-Diaminoheptanedioate. Reaction R07613. No gene is listed for this step.
6. LL-2,6-Diaminoheptanedioate <=> meso-2,6-Diaminoheptanedioate. Reaction R02735. No gene is listed for this step.
7. meso-2,6-Diaminoheptanedioate <=> L-Lysine. meso-2,6-Diaminoheptanedioate <=> L-Lysine + CO2 (R00451, EC 4.1.1.20). Catalysed by diaminopimelate decarboxylase: OSSY52_10020, lisA (OSSY52_11940).

Reaction sequence 7 (genes listed for only part of it)
1. Phosphoenolpyruvate + D-Erythrose 4-phosphate <=> 2-Dehydro-3-deoxy-D-arabino-heptonate 7-phosphate. Phosphoenolpyruvate + D-Erythrose 4-phosphate + H2O <=> 2-Dehydro-3-deoxy-D-arabino-heptonate 7-phosphate + Orthophosphate (R01826, EC 2.5.1.54). Catalysed by 3-deoxy-7-phosphoheptulonate synthase: OSSY52_11500, aroF (OSSY52_16350).
2. 2-Dehydro-3-deoxy-D-arabino-heptonate 7-phosphate <=> 3-Dehydroquinate. 2-Dehydro-3-deoxy-D-arabino-heptonate 7-phosphate <=> 3-Dehydroquinate + Orthophosphate (R03083, EC 4.2.3.4). Catalysed by 3-dehydroquinate synthase: aroB (OSSY52_11510).
3. 3-Dehydroquinate <=> 3-Dehydroshikimate. 3-Dehydroquinate <=> 3-Dehydroshikimate + H2O (R03084, EC 4.2.1.10). Catalysed by 3-dehydroquinate dehydratase II: aroQ (OSSY52_17230).
4. 3-Dehydroshikimate <=> Shikimate. Reaction R02413. No gene is listed for this step.
5. Shikimate <=> Shikimate 3-phosphate. ATP + Shikimate <=> ADP + Shikimate 3-phosphate (R02412, EC 2.7.1.71). Catalysed by shikimate kinase: OSSY52_17200.
6. Shikimate 3-phosphate <=> 5-O-(1-Carboxyvinyl)-3-phosphoshikimate. Phosphoenolpyruvate + Shikimate 3-phosphate <=> Orthophosphate + 5-O-(1-Carboxyvinyl)-3-phosphoshikimate (R03460, EC 2.5.1.19). Catalysed by 3-phosphoshikimate 1-carboxyvinyltransferase: aroA (OSSY52_11520).
7. 5-O-(1-Carboxyvinyl)-3-phosphoshikimate <=> Chorismate. 5-O-(1-Carboxyvinyl)-3-phosphoshikimate <=> Chorismate + Orthophosphate (R01714, EC 4.2.3.5). Catalysed by chorismate synthase: aroC (OSSY52_11530).

Reaction sequence 8 (genes listed for only part of it)
1. L-Valine <=> 3-Methyl-2-oxobutanoic acid. L-Valine + 2-Oxoglutarate <=> 3-Methyl-2-oxobutanoic acid + L-Glutamate (R01214, EC 2.6.1.42). Catalysed by branched-chain amino acid aminotransferase: ilvE (OSSY52_20750).
2. 3-Methyl-2-oxobutanoic acid <=> 2-Dehydropantoate. 5,10-Methylenetetrahydrofolate + 3-Methyl-2-oxobutanoic acid + H2O <=> Tetrahydrofolate + 2-Dehydropantoate (R01226, EC 2.1.2.11). Catalysed by 3-methyl-2-oxobutanoate hydroxymethyltransferase: panB (OSSY52_14130).
3. 2-Dehydropantoate <=> (R)-Pantoate. Reaction R02472. No gene is listed for this step.
4. New starting compound: L-Aspartate <=> beta-Alanine. L-Aspartate <=> beta-Alanine + CO2 (R00489, EC 4.1.1.11). Catalysed by aspartate 1-decarboxylase: panD (OSSY52_17120).
5. (R)-Pantoate + beta-Alanine <=> Pantothenate. ATP + (R)-Pantoate + beta-Alanine <=> AMP + Diphosphate + Pantothenate (R02473, EC 6.3.2.1). Catalysed by pantoate--beta-alanine ligase: panC (OSSY52_15420).

Reaction sequence 9 (genes listed for only part of it)
1. D-Glucose 1-phosphate <=> ADP-glucose. ATP + D-Glucose 1-phosphate <=> Diphosphate + ADP-glucose (R00948, EC 2.7.7.27). Catalysed by glucose-1-phosphate adenylyltransferase: OSSY52_17890, glgC (OSSY52_17900).
2. ADP-glucose <=> Amylose. ADP-glucose + Amylose <=> ADP + Amylose (R02421, EC 2.4.1.21). Catalysed by starch synthase: glgA (OSSY52_07980).
3. Amylose <=> Starch (R02110, EC 2.4.1.18). Catalysed by 1,4-alpha-glucan branching enzyme: glgB (OSSY52_01700); 1,4-alpha-glucan branching enzyme: OSSY52_02760.
4. Starch <=> Maltodextrin. Starch + n H2O <=> (n+1) Maltodextrin (R11261, EC 3.2.1.68). Catalysed by isoamylase: OSSY52_16280.
5. Maltodextrin <=> 1-alpha-D-[(1->4)-alpha-D-Glucosyl](n-1)-alpha-D-glucopyranoside. Reaction R01824. No gene is listed for this step.
6. 1-alpha-D-[(1->4)-alpha-D-Glucosyl](n-1)-alpha-D-glucopyranoside <=> alpha,alpha-Trehalose. Reaction R11256. No gene is listed for this step.

Reaction sequence 10
1. Dimethylallyl diphosphate + Isopentenyl diphosphate <=> Geranyl diphosphate. Dimethylallyl diphosphate + Isopentenyl diphosphate <=> Diphosphate + Geranyl diphosphate (R01658, EC 2.5.1.1). Catalysed by geranylgeranyl diphosphate synthase, type II: OSSY52_20830.
2. Geranyl diphosphate + Isopentenyl diphosphate <=> trans,trans-Farnesyl diphosphate. Geranyl diphosphate + Isopentenyl diphosphate <=> Diphosphate + trans,trans-Farnesyl diphosphate (R02003, EC 2.5.1.10). Catalysed by geranylgeranyl diphosphate synthase, type II: OSSY52_20830.
3. trans,trans-Farnesyl diphosphate + Isopentenyl diphosphate <=> Geranylgeranyl diphosphate. trans,trans-Farnesyl diphosphate + Isopentenyl diphosphate <=> Diphosphate + Geranylgeranyl diphosphate (R02061, EC 2.5.1.29). Catalysed by geranylgeranyl diphosphate synthase, type II: OSSY52_20830.

Further reactions
  Acetyl-CoA <=> Acetoacetyl-CoA. 2 Acetyl-CoA <=> CoA + Acetoacetyl-CoA (R00238, EC 2.3.1.9). Catalysed by acetyl-CoA C-acetyltransferase: OSSY52_05590, OSSY52_16730.
  Pyruvate <=> (S)-2-Acetolactate. (S)-2-Acetolactate + CO2 <=> 2 Pyruvate (R00226, EC 2.2.1.6). Catalysed by acetolactate synthase I/II/III large subunit: OSSY52_07650.
  2-Oxobutanoate <=> (S)-2-Aceto-2-hydroxybutanoate. Pyruvate + 2-Oxobutanoate <=> (S)-2-Aceto-2-hydroxybutanoate + CO2 (R08648, EC 2.2.1.6). Catalysed by acetolactate synthase I/II/III large subunit: OSSY52_07650.
  (S)-3-Methyl-2-oxopentanoic acid <=> L-Isoleucine. L-Isoleucine + 2-Oxoglutarate <=> (S)-3-Methyl-2-oxopentanoic acid + L-Glutamate (R02199, EC 2.6.1.42). Catalysed by branched-chain amino acid aminotransferase: ilvE.
  2-Phosphoglycolate <=> Glycolate. 2-Phosphoglycolate + H2O <=> Glycolate + Orthophosphate (R01334, EC 3.1.3.18). Catalysed by phosphoglycolate phosphatase: OSSY52_04100, OSSY52_07660.
  Glyoxylate + L-Glutamate <=> 2-Oxoglutarate + Glycine. Glycine + 2-Oxoglutarate <=> Glyoxylate + L-Glutamate (R00372, EC 2.6.1.-). Catalysed by 2-aminoadipate transaminase: OSSY52_01950.
  Glycine <=> L-Serine. 5,10-Methylenetetrahydrofolate + Glycine + H2O <=> Tetrahydrofolate + L-Serine (R00945, EC 2.1.2.1). Catalysed by glycine hydroxymethyltransferase: glyA (OSSY52_01960).
  Hydroxypyruvate <=> D-Glycerate. D-Glycerate + NAD+ <=> Hydroxypyruvate + NADH + H+ (R01388, EC 1.1.1.26, 1.1.1.81). Catalysed by glyoxylate reductase: OSSY52_16690; hydroxypyruvate reductase: OSSY52_08900.
  Hydroxypyruvate <=> D-Glycerate. D-Glycerate + NADP+ <=> Hydroxypyruvate + NADPH + H+ (R01392, EC 1.1.1.81). Catalysed by hydroxypyruvate reductase: OSSY52_08900.
  Glycine <=> Ammonia. Glycine + Tetrahydrofolate + NAD+ <=> 5,10-Methylenetetrahydrofolate + Ammonia + CO2 + NADH + H+ (R01221, EC 1.4.1.27). Catalysed by glycine cleavage system P protein (glycine dehydrogenase) subunit 1: gcvPA (OSSY52_15060); glycine cleavage system P protein (glycine dehydrogenase) subunit 2: gcvP' (OSSY52_15070); dihydrolipoyl dehydrogenase: OSSY52_16020, OSSY52_21100; glycine cleavage system T protein (aminomethyltransferase): OSSY52_15050; glycine cleavage system H protein: gcvH_1 (OSSY52_02370), gcvH_2 (OSSY52_16030).
  D-Fructose 6-phosphate <=> D-Mannose 6-phosphate. D-Mannose 6-phosphate <=> D-Fructose 6-phosphate (R00772, EC 5.3.1.8). Catalysed by mannose-6-phosphate isomerase: OSSY52_06510.
  D-Mannose 1-phosphate <=> GDP-mannose. GTP + D-Mannose 1-phosphate <=> Diphosphate + GDP-mannose (R00885, EC 2.7.7.13). Catalysed by mannose-1-phosphate guanylyltransferase: OSSY52_06500.
  Anthraniloyl-CoA <=> 2-Methylquinolin-4-ol. Anthraniloyl-CoA + 2 Malonyl-CoA <=> 2-Methylquinolin-4-ol + 3 CO2 + 3 CoA (R12049, EC 2.3.1.-). Catalysed by acyl carrier protein: acpP_1 (OSSY52_09060), acpP_2 (OSSY52_09130).
  Indoleglycerol phosphate <=> Indole. Indoleglycerol phosphate <=> Indole + D-Glyceraldehyde 3-phosphate (R02340, EC 4.2.1.20). Catalysed by tryptophan synthase alpha chain: trpA; tryptophan synthase beta chain: trpB.
  L-Methionine <=> S-Adenosyl-L-methionine. Orthophosphate + Diphosphate + S-Adenosyl-L-methionine <=> ATP + L-Methionine + H2O (R00177, EC 2.5.1.6). Catalysed by S-adenosylmethionine synthetase: metK (OSSY52_14290).
  Ammonia <=> L-Glutamine. ATP + L-Glutamate + Ammonia <=> ADP + Orthophosphate + L-Glutamine (R00253, EC 6.3.1.2). Catalysed by glutamine synthetase: glnA (OSSY52_01200), OSSY52_15410.
  Carbamoyl phosphate <=> L-Citrulline. Carbamoyl phosphate + L-Ornithine <=> Orthophosphate + L-Citrulline (R01398, EC 2.1.3.3). Catalysed by ornithine carbamoyltransferase: OSSY52_01460, argF_1 (OSSY52_04340), argF_2 (OSSY52_18220).
  O-Phospho-L-homoserine <=> L-Threonine. O-Phospho-L-homoserine + H2O <=> L-Threonine + Orthophosphate (R01466, EC 4.2.3.1). Catalysed by threonine synthase: OSSY52_07530.
  Chorismate <=> Prephenate (R01715, EC 5.4.99.5). Catalysed by chorismate mutase: OSSY52_16360.
  Phenylpyruvate <=> L-Phenylalanine. L-Phenylalanine + 2-Oxoglutarate <=> Phenylpyruvate + L-Glutamate (R00694, EC 2.6.1.1). Catalysed by aspartate aminotransferase: aspB_1 (OSSY52_01360), aspC (OSSY52_22340).
  Fe-coproporphyrin III <=> Heme. Fe-coproporphyrin III + 2 S-Adenosyl-L-methionine <=> Heme + 2 CO2 + 2 5'-Deoxyadenosine + 2 L-Methionine (R12002, EC 1.3.98.6). Catalysed by AdoMet-dependent heme synthase: OSSY52_02170, OSSY52_19490.
  L-Ornithine <=> D-Ornithine (R00672, EC 5.1.1.12). Catalysed by ornithine racemase: OSSY52_14890.
  trans,trans-Farnesyl diphosphate <=> di-trans,poly-cis-Undecaprenyl diphosphate. trans,trans-Farnesyl diphosphate + 8 Isopentenyl diphosphate <=> di-trans,poly-cis-Undecaprenyl diphosphate + 8 Diphosphate (R06447, EC 2.5.1.31). Catalysed by undecaprenyl diphosphate synthase: uppS (OSSY52_07900).
  Acyl-carrier protein + Malonyl-CoA <=> Malonyl-[acyl-carrier protein]. Malonyl-CoA + Acyl-carrier protein <=> CoA + Malonyl-[acyl-carrier protein] (R01626, EC 2.3.1.39). Catalysed by [acyl-carrier-protein] S-malonyltransferase: OSSY52_06670.
  Acetaldehyde <=> Acetate. Acetaldehyde + NAD+ + H2O <=> Acetate + NADH + H+ (R00710, EC 1.2.1.3). Catalysed by aldehyde dehydrogenase (NAD+): OSSY52_20070.
  cis-beta-D-Glucosyl-2-hydroxycinnamate <=> cis-2-Hydroxycinnamate. cis-beta-D-Glucosyl-2-hydroxycinnamate + H2O <=> cis-2-Hydroxycinnamate + D-Glucose (R04998, EC 3.2.1.21). Catalysed by beta-glucosidase: OSSY52_22360.
  Malonyl-CoA <=> Dodecanoyl-[acyl-carrier protein]. Malonyl-CoA + Acetyl-CoA <=> Dodecanoyl-[acyl-carrier protein] (R11671). Catalysed by 3-oxoacyl-[acyl-carrier protein] reductase: fabG (OSSY52_04590), OSSY52_05600, OSSY52_16710; [acyl-carrier-protein] S-malonyltransferase: OSSY52_06670.
  L-Aspartate <=> Oxaloacetate. L-Aspartate + 2-Oxoglutarate <=> Oxaloacetate + L-Glutamate (R00355, EC 2.6.1.1). Catalysed by aspartate aminotransferase: aspB_1, aspC.
  Oxaloacetate <=> Phosphoenolpyruvate. ATP + Oxaloacetate <=> ADP + Phosphoenolpyruvate + CO2 (R00341, EC 4.1.1.49). Catalysed by phosphoenolpyruvate carboxykinase (ATP): OSSY52_21270.
  Pyruvate <=> Phosphoenolpyruvate. ATP + Pyruvate <=> ADP + Phosphoenolpyruvate (R00200, EC 2.7.1.40). Catalysed by pyruvate kinase: pyk (OSSY52_15100).
  Pyruvate <=> Acetyl-CoA. Pyruvate + CoA + NAD+ <=> Acetyl-CoA + CO2 + NADH + H+ (R00209, EC 1.2.1.104). Catalysed by dihydrolipoyl dehydrogenase: OSSY52_16020, OSSY52_21100.
  Pyruvate <=> Acetyl-CoA. 2 Reduced ferredoxin + Acetyl-CoA + CO2 + 2 H+ <=> 2 Oxidized ferredoxin + Pyruvate + CoA (R01196, EC 1.2.7.1, 1.2.7.11). Catalysed by pyruvate ferredoxin oxidoreductase alpha subunit: OSSY52_01080, porA (OSSY52_02790); pyruvate ferredoxin oxidoreductase beta subunit: OSSY52_01070, porB (OSSY52_02800); pyruvate ferredoxin oxidoreductase delta subunit: vorD (OSSY52_01090), porD (OSSY52_02780); pyruvate ferredoxin oxidoreductase gamma subunit: OSSY52_01100, porC (OSSY52_02770); 2-oxoglutarate/2-oxoacid ferredoxin oxidoreductase subunit alpha: OSSY52_01620, OSSY52_01890; 2-oxoglutarate/2-oxoacid ferredoxin oxidoreductase subunit beta: OSSY52_01880, OSSY52_21040.
  L-Tyrosine <=> 3-(4-Hydroxyphenyl)pyruvate. L-Tyrosine + 2-Oxoglutarate <=> 3-(4-Hydroxyphenyl)pyruvate + L-Glutamate (R00734, EC 2.6.1.1). Catalysed by aspartate aminotransferase: aspB_1, aspC.
  Dimethylallyl diphosphate <=> tRNA containing 6-isopentenyladenosine. Dimethylallyl diphosphate + tRNA adenine <=> Diphosphate + tRNA containing 6-isopentenyladenosine (R01122, EC 2.5.1.75). Catalysed by tRNA dimethylallyltransferase: miaA (OSSY52_14260).

The pathway described above: Biosynthesis of secondary metabolites - Tepiditoga spiralis
KEGG pathway ocy01110
Class: Pathway map
